A KEGG organism pathway
Organism: Coxiella burnetii Dugway 5J108-111 (Prokaryotes > Bacteria > other Gammaproteobacteria > Coxiella)
Genes are placed on KEGG's reference pathway by orthology. The organism may not use every step.

## Reaction sequence 1 (genes listed for only part of it)
Step 1: UDP-N-acetyl-alpha-D-glucosamine => UDP-3-O-(3-hydroxytetradecanoyl)-N-acetylglucosamine. (3R)-3-Hydroxytetradecanoyl-[acyl-carrier protein] + UDP-N-acetyl-alpha-D-glucosamine <=> Acyl-carrier protein + UDP-3-O-(3-hydroxytetradecanoyl)-N-acetylglucosamine (R04567, EC 2.3.1.129). Catalysed by UDP-N-acetylglucosamine acyltransferase: lpxA (CBUD_0627).
Step 2: UDP-3-O-(3-hydroxytetradecanoyl)-N-acetylglucosamine => UDP-3-O-(3-hydroxytetradecanoyl)-D-glucosamine. UDP-3-O-(3-hydroxytetradecanoyl)-N-acetylglucosamine + H2O <=> UDP-3-O-(3-hydroxytetradecanoyl)-D-glucosamine + Acetate (R04587, EC 3.5.1.108). Catalysed by UDP-3-O-[3-hydroxymyristoyl] N-acetylglucosamine deacetylase: lpxC (CBUD_1965).
Step 3: UDP-3-O-(3-hydroxytetradecanoyl)-D-glucosamine => UDP-2,3-bis(3-hydroxytetradecanoyl)glucosamine. UDP-3-O-(3-hydroxytetradecanoyl)-D-glucosamine + (3R)-3-Hydroxytetradecanoyl-[acyl-carrier protein] <=> UDP-2,3-bis(3-hydroxytetradecanoyl)glucosamine + Acyl-carrier protein (R04550, EC 2.3.1.191). Catalysed by UDP-3-O-[3-hydroxymyristoyl] glucosamine N-acyltransferase: lpxD (CBUD_0625).
Step 4: UDP-2,3-bis(3-hydroxytetradecanoyl)glucosamine => Lipid X. UDP-2,3-bis(3-hydroxytetradecanoyl)glucosamine + H2O <=> UMP + Lipid X (R04549, EC 3.6.1.54). Catalysed by UDP-2,3-diacylglucosamine hydrolase: lpxH (CBUD_0532).
Step 5: UDP-2,3-bis(3-hydroxytetradecanoyl)glucosamine + Lipid X => Lipid A disaccharide. UDP-2,3-bis(3-hydroxytetradecanoyl)glucosamine + Lipid X <=> UDP + Lipid A disaccharide (R04606, EC 2.4.1.182). Catalysed by lipid-A-disaccharide synthase: lpxB (CBUD_0632).
Step 6: Lipid A disaccharide => 2,3,2'3'-Tetrakis(3-hydroxytetradecanoyl)-D-glucosaminyl-1,6-beta-D-glucosamine 1,4'-bisphosphate. ATP + Lipid A disaccharide <=> ADP + 2,3,2'3'-Tetrakis(3-hydroxytetradecanoyl)-D-glucosaminyl-1,6-beta-D-glucosamine 1,4'-bisphosphate (R04657, EC 2.7.1.130). Catalysed by tetraacyldisaccharide 4'-kinase: lpxK (CBUD_0923).
Step 7: 2,3,2'3'-Tetrakis(3-hydroxytetradecanoyl)-D-glucosaminyl-1,6-beta-D-glucosamine 1,4'-bisphosphate => 3-Deoxy-D-manno-octulosonyl-lipid IV(A). 2,3,2'3'-Tetrakis(3-hydroxytetradecanoyl)-D-glucosaminyl-1,6-beta-D-glucosamine 1,4'-bisphosphate + CMP-3-deoxy-D-manno-octulosonate <=> 3-Deoxy-D-manno-octulosonyl-lipid IV(A) + CMP (R04658, EC 2.4.99.12). Catalysed by 3-deoxy-D-manno-octulosonic-acid transferase: CBUD_2045.
Step 8: 3-Deoxy-D-manno-octulosonyl-lipid IV(A) => KDO2-lipid IVA. 3-Deoxy-D-manno-octulosonyl-lipid IV(A) + CMP-3-deoxy-D-manno-octulosonate <=> KDO2-lipid IVA + CMP (R05074, EC 2.4.99.13). Catalysed by 3-deoxy-D-manno-octulosonic-acid transferase: CBUD_2045.
Step 9: KDO2-lipid IVA => Lauroyl-KDO2-lipid IV(A). Reaction R05146. No gene is listed for this step.
Step 10: Lauroyl-KDO2-lipid IV(A) => KDO2-lipid A. Reaction R05075. No gene is listed for this step.

## Further reactions
* 3-Deoxy-D-manno-octulosonyl-lipid IV(A) + CMP-3-deoxy-D-manno-octulosonate <=> Di[3-deoxy-D-manno-octulosonyl]-lipid IV(A) + CMP (R06285, EC 2.4.99.13). Catalysed by 3-deoxy-D-manno-octulosonic-acid transferase: CBUD_2045.

## Other genes on the map
* rfaF (CBUD_0337): ADP-heptose--LPS heptosyltransferase II [K02843; EC 2.4.99.24]

The pathway described above: Lipopolysaccharide biosynthesis - Coxiella burnetii Dugway 5J108-111
KEGG pathway cbd00540
Class: Metabolism > Glycan biosynthesis and metabolism
